Streptomyces albus (jmcamza/biotech-strains-gems): Fatty acid synthesis
Organism: Streptomyces albus
9 reactions and 2 genes.
The model file names no subsystems; reactions are grouped by the subsystem or pathway that their identifiers have in BiGG, VMH, KEGG or MetaCyc, so a group may be only a fragment of its pathway.

1. B-ketoacyl synthetase (Iso-C14:0), EC 2.3.1.41
   14 H+ + 5 Malonyl-CoA + 10 NADPH + Isobutyryl-CoA -> 5 CO2 + 6 CoA + 4 H2O + 10 NADP+ + Fatty acid (Iso-C14:0)  (cytosol)
   Genes: WP_040253200.1 and WP_040253916.1

2. B-ketoacyl synthetase (Iso-C17:0), EC 2.3.1.41
   17 H+ + 6 Malonyl-CoA + 12 NADPH + Isovaleryl-CoA -> 6 CO2 + 7 CoA + 5 H2O + 12 NADP+ + Fatty acid (Iso-C17:0)  (cytosol)
   Genes: WP_040253200.1 and WP_040253916.1

3. B-ketoacyl synthetase (Anteiso-C17:0), EC 2.3.1.41
   17 H+ + 6 Malonyl-CoA + 12 NADPH + 2-Methylbutanoyl-CoA -> 6 CO2 + 7 CoA + 5 H2O + 12 NADP+ + Fatty acid (Anteiso-C17:0)  (cytosol)
   Genes: WP_040253200.1 and WP_040253916.1

4. B-ketoacyl synthetase (octadecanoate), EC 2.3.1.41
   Acetyl-CoA + 23 H+ + 8 Malonyl-CoA + 16 NADPH -> 8 CO2 + 9 CoA + 7 H2O + 16 NADP+ + Octadecanoate (n-C18:0)  (cytosol)
   Genes: WP_040253200.1 and WP_040253916.1

5. B-ketoacyl synthetase (n-C18:1)
   Acetyl-CoA + 22 H+ + 8 Malonyl-CoA + 15 NADPH -> 8 CO2 + 9 CoA + 7 H2O + 15 NADP+ + Octadecenoate (n-C18:1)  (cytosol)
   Genes: WP_040253200.1 and WP_040253916.1

6. B-ketoacyl synthetase (Iso-C15:0), EC 2.3.1.41
   14 H+ + 5 Malonyl-CoA + 10 NADPH + Isovaleryl-CoA -> 5 CO2 + 6 CoA + 4 H2O + 10 NADP+ + Fatty acid (Iso-C15:0)  (cytosol)
   Genes: WP_040253200.1 and WP_040253916.1

7. B-ketoacyl synthetase (Anteiso-C15:0), EC 2.3.1.41
   14 H+ + 5 Malonyl-CoA + 10 NADPH + 2-Methylbutanoyl-CoA -> 5 CO2 + 6 CoA + 4 H2O + 10 NADP+ + Fatty acid (Anteiso-C15:0)  (cytosol)
   Genes: WP_040253200.1 and WP_040253916.1

8. B-ketoacyl synthetase (Iso-C16:0), EC 2.3.1.41
   17 H+ + 6 Malonyl-CoA + 12 NADPH + Isobutyryl-CoA -> 6 CO2 + 7 CoA + 5 H2O + 12 NADP+ + Fatty acid (iso-C16:0)  (cytosol)
   Genes: WP_040253200.1 and WP_040253916.1

9. B-ketoacyl synthetase (n-C16:1)
   Acetyl-CoA + 19 H+ + 7 Malonyl-CoA + 13 NADPH -> 7 CO2 + 8 CoA + 6 H2O + Hexadecenoate (n-C16:1) + 13 NADP+  (cytosol)
   Genes: WP_040253200.1 and WP_040253916.1